ethylene biosynthesis II (microbes) in an organism or community that the file does not name
Subsystem of CC (cumbof/muODE), a genome-scale metabolic model of an organism or community that the file does not name. It holds 7 reactions and 1 gene.

- H2O + NAD + L-Glutamate5-semialdehyde -> 2 H+ + NADH + L-Glutamate in the cytosol. L-Glutamate 5-semialdehyde:NAD+ oxidoreductase (EC 1.2.1.88), encoded by CP102277_1_2266. KEGG R00245; MetaNetX MNXR103352.
- L-Glutamate5-semialdehyde -> H2O + H+ + 1-Pyrroline-5-carboxylate in the cytosol. L-glutamate 5-semialdehyde dehydratase (spontaneous), no gene assigned. KEGG R03314; MetaNetX MNXR99897.
- 2 H2O + NAD + 1-Pyrroline-5-carboxylate -> H+ + NADH + L-Glutamate in the cytosol. (S)-1-pyrroline-5-carboxylate:NAD+ oxidoreductase (EC 1.2.1.88), encoded by CP102277_1_2266. KEGG R00707; MetaNetX MNXR102301.
- 2 H2O + NADP + 1-Pyrroline-5-carboxylate -> H+ + L-Glutamate + NADPH in the cytosol. (S)-1-pyrroline-5-carboxylate:NADP+ oxidoreductase (EC 1.2.1.88), encoded by CP102277_1_2266. KEGG R00708; MetaNetX MNXR106651.
- 2 H2O + NAD + 3-Hydroxy-L-1-pyrroline-5-carboxylate <-> H+ + NADH + 4-Hydroxy-L-glutamate in the cytosol. L-1-Pyrroline-3-hydroxy-5-carboxylate:NAD+ oxidoreductase (EC 1.2.1.88), encoded by CP102277_1_2266.
- 2 H2O + NADP + 3-Hydroxy-L-1-pyrroline-5-carboxylate <-> H+ + NADPH + 4-Hydroxy-L-glutamate in the cytosol. L-1-Pyrroline-3-hydroxy-5-carboxylate:NADP+ oxidoreductase (EC 1.2.1.88), encoded by CP102277_1_2266.
- 2 H+ + NADH + 4-Hydroxy-L-glutamate <-> H2O + NAD + L-4-Hydroxyglutamatesemialdehyde in the cytosol. L-erythro-4-Hydroxyglutamate:NAD+ oxidoreductase (EC 1.2.1.88), encoded by CP102277_1_2266.